Biosynthesis of nucleotide sugars - Iodobacter ciconiae
KEGG pathway iod01250
Organism: Iodobacter ciconiae (Prokaryotes > Bacteria > Betaproteobacteria > Iodobacter)
Projected from a reference pathway through KEGG orthologs, so not all of it need apply to this organism.
Class: Pathway map

UDP-MurNAc biosynthesis, Fru-6P => UDP-MurNAc (module M00995, complete in this genome)
1. D-Fructose 6-phosphate => D-Glucosamine 6-phosphate. L-Glutamine + D-Fructose 6-phosphate <=> L-Glutamate + D-Glucosamine 6-phosphate (R00768, EC 2.6.1.16). Catalysed by glutamine---fructose-6-phosphate transaminase (isomerizing): glmS (EJO50_16980).
2. D-Glucosamine 6-phosphate => alpha-D-Glucosamine 1-phosphate. alpha-D-Glucosamine 1-phosphate <=> D-Glucosamine 6-phosphate (R02060, EC 5.4.2.10). Catalysed by phosphoglucosamine mutase: EJO50_02375.
3. alpha-D-Glucosamine 1-phosphate => N-Acetyl-alpha-D-glucosamine 1-phosphate. Acetyl-CoA + alpha-D-Glucosamine 1-phosphate <=> CoA + N-Acetyl-alpha-D-glucosamine 1-phosphate (R05332, EC 2.3.1.157). Catalysed by bifunctional UDP-N-acetylglucosamine pyrophosphorylase / glucosamine-1-phosphate N-acetyltransferase: glmU (EJO50_12940).
4. N-Acetyl-alpha-D-glucosamine 1-phosphate => UDP-N-acetyl-alpha-D-glucosamine. UTP + N-Acetyl-alpha-D-glucosamine 1-phosphate <=> Diphosphate + UDP-N-acetyl-alpha-D-glucosamine (R00416, EC 2.7.7.23). Catalysed by bifunctional UDP-N-acetylglucosamine pyrophosphorylase / glucosamine-1-phosphate N-acetyltransferase: glmU.
5. UDP-N-acetyl-alpha-D-glucosamine => UDP-N-acetyl-3-(1-carboxyvinyl)-D-glucosamine. Phosphoenolpyruvate + UDP-N-acetyl-alpha-D-glucosamine <=> UDP-N-acetyl-3-(1-carboxyvinyl)-D-glucosamine + Orthophosphate (R00660, EC 2.5.1.7). Catalysed by UDP-N-acetylglucosamine 1-carboxyvinyltransferase: murA (EJO50_12545).
6. UDP-N-acetyl-3-(1-carboxyvinyl)-D-glucosamine => UDP-N-acetylmuramate. UDP-N-acetylmuramate + NAD+ <=> UDP-N-acetyl-3-(1-carboxyvinyl)-D-glucosamine + NADH + H+ (R03191, EC 1.3.1.98). Catalysed by UDP-N-acetylmuramate dehydrogenase: EJO50_10650. Alternatively: UDP-N-acetylmuramate + NADP+ <=> UDP-N-acetyl-3-(1-carboxyvinyl)-D-glucosamine + NADPH + H+ (R03192, EC 1.3.1.98). Catalysed by UDP-N-acetylmuramate dehydrogenase: EJO50_10650.

ADP-LDmanHep biosynthesis, sedoheptulose-7P => ADP-LDmanHep (module M00064, complete in this genome)
1. Sedoheptulose 7-phosphate <=> D-glycero-beta-D-manno-Heptose 7-phosphate (R05645, EC 5.3.1.28). Catalysed by D-sedoheptulose 7-phosphate isomerase: EJO50_15540.
2. D-glycero-beta-D-manno-Heptose 7-phosphate => D-glycero-beta-D-manno-Heptose 1,7-bisphosphate. ATP + D-glycero-beta-D-manno-Heptose 7-phosphate <=> ADP + D-glycero-beta-D-manno-Heptose 1,7-bisphosphate (R05646, EC 2.7.1.167). Catalysed by D-glycero-beta-D-manno-heptose-7-phosphate kinase: rfaE1 (EJO50_06510).
3. D-glycero-beta-D-manno-Heptose 1,7-bisphosphate => D-glycero-beta-D-manno-Heptose 1-phosphate. D-glycero-beta-D-manno-Heptose 1,7-bisphosphate + H2O <=> D-glycero-beta-D-manno-Heptose 1-phosphate + Orthophosphate (R05647, EC 3.1.3.82). Catalysed by D-glycero-D-manno-heptose 1,7-bisphosphate phosphatase: EJO50_15270.
4. D-glycero-beta-D-manno-Heptose 1-phosphate => ADP-D-glycero-beta-D-manno-heptose. ATP + D-glycero-beta-D-manno-Heptose 1-phosphate <=> Diphosphate + ADP-D-glycero-beta-D-manno-heptose (R05644, EC 2.7.7.70). Catalysed by D-glycero-beta-D-manno-heptose 1-phosphate adenylyltransferase: rfaE2 (EJO50_16335).
5. ADP-D-glycero-beta-D-manno-heptose <=> ADP-L-glycero-beta-D-manno-heptose (R05176, EC 5.1.3.20). Catalysed by ADP-L-glycero-D-manno-heptose 6-epimerase: rfaD (EJO50_06445).

CMP-KDO biosynthesis, ribulose-5P => CMP-KDO (module M00063, complete in this genome)
1. D-Ribulose 5-phosphate => D-Arabinose 5-phosphate. D-Arabinose 5-phosphate <=> D-Ribulose 5-phosphate (R01530, EC 5.3.1.13). Catalysed by arabinose-5-phosphate isomerase: EJO50_12345.
2. D-Arabinose 5-phosphate => 3-Deoxy-D-manno-octulosonate 8-phosphate. 3-Deoxy-D-manno-octulosonate 8-phosphate + Orthophosphate <=> Phosphoenolpyruvate + D-Arabinose 5-phosphate + H2O (R03254, EC 2.5.1.55). Catalysed by 2-dehydro-3-deoxyphosphooctonate aldolase (KDO 8-P synthase): EJO50_06800.
3. 3-Deoxy-D-manno-octulosonate 8-phosphate => 3-Deoxy-D-manno-octulosonate. 3-Deoxy-D-manno-octulosonate 8-phosphate + H2O <=> 3-Deoxy-D-manno-octulosonate + Orthophosphate (R03350, EC 3.1.3.45). Catalysed by 3-deoxy-D-manno-octulosonate 8-phosphate phosphatase (KDO 8-P phosphatase): EJO50_12340.
4. 3-Deoxy-D-manno-octulosonate => CMP-3-deoxy-D-manno-octulosonate. CTP + 3-Deoxy-D-manno-octulosonate <=> Diphosphate + CMP-3-deoxy-D-manno-octulosonate (R03351, EC 2.7.7.38). Catalysed by 3-deoxy-manno-octulosonate cytidylyltransferase (CMP-KDO synthetase): EJO50_03265.

dTDP-L-Rha biosynthesis, Glc-1P => dTDP-L-Rha (module M00793, complete in this genome)
1. D-Glucose 1-phosphate => dTDP-glucose. dTTP + D-Glucose 1-phosphate <=> Diphosphate + dTDP-glucose (R02328, EC 2.7.7.24). Catalysed by glucose-1-phosphate thymidylyltransferase: rfbA (EJO50_16100).
2. dTDP-glucose => dTDP-4-oxo-6-deoxy-D-glucose. dTDP-glucose <=> dTDP-4-oxo-6-deoxy-D-glucose + H2O (R06513, EC 4.2.1.46). Catalysed by dTDP-glucose 4,6-dehydratase: rfbB (EJO50_16090).
3. dTDP-4-oxo-6-deoxy-D-glucose <=> dTDP-4-dehydro-beta-L-rhamnose (R06514, EC 5.1.3.13). Catalysed by dTDP-4-dehydrorhamnose 3,5-epimerase: rfbC (EJO50_16105).
4. dTDP-4-dehydro-beta-L-rhamnose => dTDP-L-rhamnose. dTDP-L-rhamnose + NADP+ <=> dTDP-4-dehydro-beta-L-rhamnose + NADPH + H+ (R02777, EC 1.1.1.133). Catalysed by dTDP-4-dehydrorhamnose reductase: EJO50_16095.

UDP-MurNAc biosynthesis, anhMurNAc => UDP-MurNAc (module M00996, complete in this genome)
1. 1,6-Anhydro-N-acetyl-beta-muramate => N-Acetylmuramic acid 6-phosphate. ATP + 1,6-Anhydro-N-acetyl-beta-muramate + H2O <=> ADP + N-Acetylmuramic acid 6-phosphate (R12755, EC 2.7.1.170). Catalysed by anhydro-N-acetylmuramic acid kinase: EJO50_07845.
2. N-Acetylmuramic acid 6-phosphate => N-Acetylmuramate. N-Acetylmuramic acid 6-phosphate + H2O <=> N-Acetylmuramate + Orthophosphate (R11785, EC 3.1.3.105). Catalysed by N-acetyl-D-muramate 6-phosphate phosphatase: EJO50_00785.
3. N-Acetylmuramate => N-Acetylmuramic acid alpha-1-phosphate. N-Acetylmuramate + ATP <=> N-Acetylmuramic acid alpha-1-phosphate + ADP (R11024, EC 2.7.1.221). Catalysed by N-acetylmuramate 1-kinase: EJO50_14300.
4. N-Acetylmuramic acid alpha-1-phosphate => UDP-N-acetylmuramate. N-Acetylmuramic acid alpha-1-phosphate + UTP <=> UDP-N-acetylmuramate + Diphosphate (R11025, EC 2.7.7.99). Catalysed by N-acetyl-alpha-D-muramate 1-phosphate uridylyltransferase: EJO50_14305.

UDP-Glc biosynthesis, Glc => UDP-Glc (module M00549, complete in this genome)
1. alpha-D-Glucose => alpha-D-Glucose 6-phosphate. Polyphosphate + alpha-D-Glucose <=> Polyphosphate + alpha-D-Glucose 6-phosphate (R02189, EC 2.7.1.63). Catalysed by polyphosphate glucokinase: EJO50_13015.
2. alpha-D-Glucose 6-phosphate => D-Glucose 1-phosphate. D-Glucose 1-phosphate <=> alpha-D-Glucose 6-phosphate (R00959, EC 5.4.2.2). Catalysed by phosphoglucomutase: EJO50_01490; phosphomannomutase / phosphoglucomutase: EJO50_09505.
3. D-Glucose 1-phosphate => UDP-glucose. UTP + D-Glucose 1-phosphate <=> Diphosphate + UDP-glucose (R00289, EC 2.7.7.9). Catalysed by UTP--glucose-1-phosphate uridylyltransferase: galU (EJO50_04400).

GDP-Man biosynthesis, Fru-6P => GDP-Man (module M01000, complete in this genome)
1. D-Fructose 6-phosphate <=> D-Mannose 6-phosphate. D-Mannose 6-phosphate <=> D-Fructose 6-phosphate (R00772, EC 5.3.1.8). Catalysed by mannose-1-phosphate guanylyltransferase / mannose-6-phosphate isomerase: EJO50_10340.
2. D-Mannose 6-phosphate <=> D-Mannose 1-phosphate (R01818, EC 5.4.2.8). Catalysed by phosphomannomutase: EJO50_10330; phosphomannomutase / phosphoglucomutase: EJO50_09505.
3. D-Mannose 1-phosphate => GDP-mannose. GTP + D-Mannose 1-phosphate <=> Diphosphate + GDP-mannose (R00885, EC 2.7.7.13). Catalysed by mannose-1-phosphate guanylyltransferase / mannose-6-phosphate isomerase: EJO50_10340.

GDP-L-Fuc biosynthesis, GDP-Man => GDP-L-Fuc (module M01016, complete in this genome)
1. GDP-mannose => GDP-4-dehydro-6-deoxy-D-mannose. GDP-mannose <=> GDP-4-dehydro-6-deoxy-D-mannose + H2O (R00888, EC 4.2.1.47). Catalysed by GDPmannose 4,6-dehydratase: gmd (EJO50_10400).
2. GDP-4-dehydro-6-deoxy-D-mannose => GDP-L-fucose. GDP-L-fucose + NADP+ <=> GDP-4-dehydro-6-deoxy-D-mannose + NADPH + H+ (R05692, EC 1.1.1.271). Catalysed by GDP-L-fucose synthase: EJO50_10395.

UDP-ManNAcA biosynthesis, UDP-GlcNAc => UDP-ManNAcA (module M01014, complete in this genome)
1. UDP-N-acetyl-alpha-D-glucosamine <=> UDP-N-acetyl-D-mannosamine (R00420, EC 5.1.3.14). Catalysed by UDP-N-acetylglucosamine 2-epimerase (non-hydrolysing): EJO50_12885.
2. UDP-N-acetyl-D-mannosamine => UDP-N-acetyl-D-mannosaminouronate. UDP-N-acetyl-D-mannosamine + 2 NAD+ + H2O <=> UDP-N-acetyl-D-mannosaminouronate + 2 NADH + 2 H+ (R03317, EC 1.1.1.336). Catalysed by UDP-N-acetyl-D-mannosaminuronic acid dehydrogenase: EJO50_12890.

CDP-Tyv biosynthesis, Glc-1P => CDP-Par => CDP-Tyv (module M01029, partly present)
1. D-Glucose 1-phosphate => CDP-glucose. CTP + D-Glucose 1-phosphate <=> Diphosphate + CDP-glucose (R00956, EC 2.7.7.33). Catalysed by glucose-1-phosphate cytidylyltransferase: rfbF (EJO50_16110).
2. CDP-glucose => CDP-4-dehydro-6-deoxy-D-glucose. CDP-glucose <=> CDP-4-dehydro-6-deoxy-D-glucose + H2O (R02426, EC 4.2.1.45). Catalysed by CDP-glucose 4,6-dehydratase: rfbG (EJO50_16115).
3. CDP-4-dehydro-6-deoxy-D-glucose => CDP-4-dehydro-3,6-dideoxy-D-glucose. CDP-4-dehydro-3,6-dideoxy-D-glucose + NAD+ + H2O <=> CDP-4-dehydro-6-deoxy-D-glucose + NADH + H+ (R03391, EC 1.17.1.1). Catalysed by CDP-4-dehydro-6-deoxyglucose reductase, E3: EJO50_09025; CDP-4-dehydro-6-deoxyglucose reductase, E1: rfbH (EJO50_16120). Alternatively: CDP-4-dehydro-3,6-dideoxy-D-glucose + NADP+ + H2O <=> CDP-4-dehydro-6-deoxy-D-glucose + NADPH + H+ (R03392, EC 1.17.1.1). Catalysed by CDP-4-dehydro-6-deoxyglucose reductase, E3: EJO50_09025; CDP-4-dehydro-6-deoxyglucose reductase, E1: rfbH.
4. CDP-4-dehydro-3,6-dideoxy-D-glucose => CDP-3,6-dideoxy-D-glucose. Reaction R04265. No gene is listed for this step.
5. CDP-3,6-dideoxy-D-glucose => CDP-3,6-dideoxy-D-mannose. Reaction R04266. No gene is listed for this step.

GDP-DDmanHep biosynthesis, sedoheptulose-7P => GDP-DDmanHep (module M01028, partly present)
1. Sedoheptulose 7-phosphate <=> D-glycero-alpha-D-manno-Heptose 7-phosphate (R09769, EC 5.3.1.28). Catalysed by D-sedoheptulose 7-phosphate isomerase: EJO50_15540.
2. D-glycero-alpha-D-manno-Heptose 7-phosphate => D-glycero-alpha-D-manno-Heptose 1,7-bisphosphate. Reaction R09770. No gene is listed for this step.
3. D-glycero-alpha-D-manno-Heptose 1,7-bisphosphate => D-glycero-alpha-D-manno-Heptose 1-phosphate. D-glycero-alpha-D-manno-Heptose 1,7-bisphosphate + H2O <=> D-glycero-alpha-D-manno-Heptose 1-phosphate + Orthophosphate (R09771, EC 3.1.3.83). Catalysed by D-glycero-D-manno-heptose 1,7-bisphosphate phosphatase: EJO50_15270.
4. D-glycero-alpha-D-manno-Heptose 1-phosphate => GDP-D-glycero-alpha-D-manno-heptose. Reaction R09772. No gene is listed for this step.

Further reactions
UDP-glucose => UDP-glucuronate. UDP-glucose + H2O + 2 NAD+ <=> UDP-glucuronate + 2 NADH + 2 H+ (R00286, EC 1.1.1.22). Catalysed by UDPglucose 6-dehydrogenase: EJO50_10345.
UDP-glucose <=> UDP-alpha-D-galactose (R00291, EC 5.1.3.2). Catalysed by UDP-glucose 4-epimerase: galE (EJO50_16705).
D-Glucose 1-phosphate => ADP-glucose. ATP + D-Glucose 1-phosphate <=> Diphosphate + ADP-glucose (R00948, EC 2.7.7.27). Catalysed by glucose-1-phosphate adenylyltransferase: glgC (EJO50_00305).
alpha-D-Glucose 6-phosphate <=> D-Fructose 6-phosphate (R13199, EC 5.3.1.9). Catalysed by glucose-6-phosphate isomerase: EJO50_09570.
N-Acetyl-D-glucosamine => N-Acetyl-alpha-D-glucosamine 1-phosphate. N-Acetyl-D-glucosamine + ATP <=> N-Acetyl-alpha-D-glucosamine 1-phosphate + ADP (R08968, EC 2.7.1.162, 2.7.1.-). Catalysed by N-acetylmuramate 1-kinase: EJO50_14300.
D-Fructose => D-Fructose 6-phosphate. ATP + D-Fructose <=> ADP + D-Fructose 6-phosphate (R00760, EC 2.7.1.4). Catalysed by fructokinase: EJO50_02190.

Modules complete in this genome
CMP-KDO biosynthesis, ribulose-5P => CMP-KDO (M00063)
ADP-LDmanHep biosynthesis, sedoheptulose-7P => ADP-LDmanHep (M00064)
UDP-Glc biosynthesis, Glc => UDP-Glc (M00549)
dTDP-L-Rha biosynthesis, Glc-1P => dTDP-L-Rha (M00793)
UDP-GlcNAc biosynthesis, prokaryotes, Fru-6P => UDP-GlcNAc (M00909)
UDP-MurNAc biosynthesis, Fru-6P => UDP-MurNAc (M00995)
GDP-L-Fuc biosynthesis, GDP-Man => GDP-L-Fuc (M01016)
UDP-ManNAcA biosynthesis, UDP-GlcNAc => UDP-ManNAcA (M01014)
UDP-MurNAc biosynthesis, anhMurNAc => UDP-MurNAc (M00996)
GDP-Man biosynthesis, Fru-6P => GDP-Man (M01000)
